De Novo Triacylglycerol Biosynthesis TG(16:0/20:5(5Z,8Z,11Z,14Z,17Z)/20:3(8Z,11Z,14Z)) (SMP0032818, PW033718)

Organism: Homo sapiens
Category: Metabolite Pathway / Metabolic

Reactions:
1. NADH + Dihydroxyacetone phosphate + Hydrogen Ion => NAD + Glycerol 3-phosphate; enzyme: Glycerol-3-phosphate dehydrogenase [NAD(+)], cytoplasmic (GPD1)
2. Palmityl-CoA + Glycerol 3-phosphate => Coenzyme A + LPA(16:0/0:0); enzyme: Glycerol-3-phosphate acyltransferase 1, mitochondrial (GPAM)
3. Eicosapentaenoyl-CoA + LPA(16:0/0:0) => Coenzyme A + PA(16:0/20:5(5Z,8Z,11Z,14Z,17Z)); enzyme: 1-acyl-sn-glycerol-3-phosphate acyltransferase alpha (AGPAT1)
4. Water + PA(16:0/20:5(5Z,8Z,11Z,14Z,17Z)) => DG(16:0/20:5(5Z,8Z,11Z,14Z,17Z)/0:0) + Phosphate; enzyme: Phosphatidate phosphatase LPIN1 (LPIN1)
5. DG(16:0/20:5(5Z,8Z,11Z,14Z,17Z)/0:0) + Dihomo-gamma-Linolenoyl-CoA => Coenzyme A + TG(16:0/20:5(5Z,8Z,11Z,14Z,17Z)/20:3(8Z,11Z,14Z)); enzyme: Diacylglycerol O-acyltransferase 1 (DGAT1)

Linked pathways:
Glycolysis via Dihydroxyacetone phosphate

Proteins:
Glycerol-3-phosphate acyltransferase 1, mitochondrial (GPAM, Q9HCL2); Glycerol-3-phosphate dehydrogenase [NAD(+)], cytoplasmic (GPD1, P21695); 1-acyl-sn-glycerol-3-phosphate acyltransferase alpha (AGPAT1, Q99943); Diacylglycerol O-acyltransferase 1 (DGAT1, O75907); Phosphatidate phosphatase LPIN1 (LPIN1, Q14693)

Metabolites:
Coenzyme A; DG(16:0/20:5(5Z,8Z,11Z,14Z,17Z)/0:0); Dihomo-gamma-Linolenoyl-CoA; Dihydroxyacetone phosphate; Eicosapentaenoyl-CoA; Glycerol 3-phosphate; Hydrogen Ion; LPA(16:0/0:0); NAD; NADH; PA(16:0/20:5(5Z,8Z,11Z,14Z,17Z)); Palmityl-CoA; Phosphate; TG(16:0/20:5(5Z,8Z,11Z,14Z,17Z)/20:3(8Z,11Z,14Z)); Water

Summary:
A triglyceride (TG, triacylglycerol, TAG, or triacylglyceride) is an ester derived from glycerol and three fatty acids. Triglycerides are the main constituents of body fat in humans and other animals, as well as vegetable fat. They are also present in the blood to enable the bidirectional transference of adipose fat and blood glucose from the liver, and are a major component of human skin oils. (Wikipedia) De novo biosynthesis of triglycerides is also known as the phosphatidic acid pathway, and it is mainly associated with the liver and adipose tissue. All membrane-localized enzymes are coloured dark green in the image. First, dihydroxyacetone phosphate (or glycerone phosphate) from glycolysis is used by the cytosolic enzyme glycerol-3-phosphate dehydrogenase [NAD(+)] to synthesize sn-glycerol 3-phosphate. Second, the mitochondrial outer membrane enzyme glycerol-3-phosphate acyltransferase esterifies an acyl-group to the sn-1 position of sn-glycerol 3-phosphate to form 1-acyl-sn-glycerol 3-phosphate (lysophosphatidic acid or LPA). The next three steps are localized to the endoplasmic reticulum membrane. The enzyme 1-acyl-sn-glycerol-3-phosphate acyltransferase converts LPA into phosphatidic acid (1,2-diacyl-sn-glycerol 3-phosphate) by esterifying an acyl-group to the sn-2 position of the glycerol backbone. Next, magnesium-dependent phosphatidate phosphatase catalyzes the conversion of phosphatidic acid into diacylglycerol. Last, the enzyme diacylglycerol O-acyltransferase synthesizes triacylglycerol from diacylglycerol and a fatty acyl-CoA.

References:
PMID 18238778, PMID 21873652, PMID 16214399, PMID 8944226, PMID 24549054, PMID 7772607, PMID 14702039, PMID 17974005